Purine catabolism in Clostridium hathewayi 12489931
Subsystem of AGORA 1.03 Clostridium hathewayi 12489931, a genome-scale metabolic model of Clostridium hathewayi 12489931. It holds 12 reactions and 36 genes.

reaction | equation | compartment | EC | gene rule | PMID
5aizc decarboxylase | 5-amino-1-(5-phospho-D-ribosyl)imidazole-4-carboxylate + H+ -> 5-amino-1-(5-phospho-D-ribosyl)imidazole + CO2 | cytosol | - | ((g.32467.CDS.925)) or ((g.32467.CDS.925)) | -
Adenosine Deaminase | Adenosine + H2O + H+ -> Inosine + Ammonium | cytosol | 3.5.4.4 | g.32467.CDS.1483 or g.32467.CDS.2251 | -
Purine-Nucleoside Phosphorylase (Inosine) | Inosine + phosphate <-> Hypoxanthine + alpha-D-Ribose 1-phosphate | cytosol | 2.4.2.1, 2.4.2.15 | g.32467.CDS.5684 or g.32467.CDS.1386 or g.32467.CDS.3493 or g.32467.CDS.1214 or g.32467.CDS.2172 | -
Purine-Nucleoside Phosphorylase (Deoxyinosine) | Deoxyinosine + phosphate <-> 2-Deoxy-D-ribose 1-phosphate + Hypoxanthine | cytosol | 2.4.2.1, 2.4.2.4 | g.32467.CDS.5684 or g.32467.CDS.1386 or g.32467.CDS.3493 or g.32467.CDS.1214 or g.32467.CDS.2172 | -
Purine-Nucleoside Phosphorylase (Deoxyadenosine) | 2-deoxyadenosine + phosphate <-> 2-Deoxy-D-ribose 1-phosphate + Adenine | cytosol | 2.4.2.1 | g.32467.CDS.5684 or g.32467.CDS.1386 or g.32467.CDS.3493 or g.32467.CDS.1214 or g.32467.CDS.2172 | -
Purine-Nucleoside Phosphorylase (Deoxyguanosine) | Deoxyguanosine + phosphate <-> 2-Deoxy-D-ribose 1-phosphate + Guanine | cytosol | 2.4.2.1, 2.4.2.4 | g.32467.CDS.2172 or g.32467.CDS.1214 or g.32467.CDS.5684 or g.32467.CDS.3493 or g.32467.CDS.1386 | -
Guanine Deaminase | Guanine + H2O + H+ -> Ammonium + Xanthine | cytosol | 3.5.4.3 | ((g.32467.CDS.3321 or g.32467.CDS.2044 or g.32467.CDS.3783)) or ((g.32467.CDS.2251 or g.32467.CDS.1483)) | -
xanthine phosphoribosyltransferase | 5-Phospho-alpha-D-ribose 1-diphosphate + Xanthine -> Diphosphate + Xanthosine 5-phosphate | cytosol | 2.4.2.22, 2.4.2.8 | ((g.32467.CDS.5260)) or ((g.32467.CDS.5592)) | -
Xanthine:NAD+ Oxidoreductase | H2O + NAD+ + Xanthine -> H+ + NADH + Urate | cytosol | - | ((g.32467.CDS.5630)) or ((g.32467.CDS.1009 or g.32467.CDS.75 or g.32467.CDS.5066 or g.32467.CDS.3301 or g.32467.CDS.3737 or g.32467.CDS.196) and (g.32467.CDS.3594 or g.32467.CDS.878) and (g.32467.CDS.3468 or g.32467.CDS.844 or g.32467.CDS.5141 or g.32467.CDS.1023)) | -
Purine-Nucleoside Phosphorylase (Guanosine) | Guanosine + phosphate <-> Guanine + alpha-D-Ribose 1-phosphate | cytosol | 2.4.2.1, 2.4.2.15 | g.32467.CDS.3493 or g.32467.CDS.1386 or g.32467.CDS.5684 or g.32467.CDS.2172 or g.32467.CDS.1214 | -
adenosine hydrolase | Adenosine + H2O -> Adenine + D-ribose | cytosol | 3.2.2.1, 3.2.2.7, 3.2.2.8 | ((g.32467.CDS.2476 or g.32467.CDS.1159 or g.32467.CDS.2727 or g.32467.CDS.2175 or g.32467.CDS.1448 or g.32467.CDS.5178 or g.32467.CDS.1586 or g.32467.CDS.2188)) or ((g.32467.CDS.509)) | -
5-Nucleotidase (IMP) | H2O + IMP -> Inosine + phosphate | cytosol | 3.1.3.5, 3.1.3.99 | g.32467.CDS.2779 | -

Genes: g.32467.CDS.925, g.32467.CDS.1483, g.32467.CDS.2251, g.32467.CDS.2476, g.32467.CDS.1159, g.32467.CDS.2727, g.32467.CDS.2175, g.32467.CDS.1448, g.32467.CDS.5178, g.32467.CDS.1586, g.32467.CDS.2188, g.32467.CDS.509, g.32467.CDS.3321, g.32467.CDS.2044, g.32467.CDS.3783, g.32467.CDS.2779, g.32467.CDS.5684, g.32467.CDS.1386, g.32467.CDS.3493, g.32467.CDS.1214, g.32467.CDS.2172, g.32467.CDS.5260, g.32467.CDS.5592, g.32467.CDS.5630, g.32467.CDS.1009, g.32467.CDS.75, g.32467.CDS.5066, g.32467.CDS.3301, g.32467.CDS.3737, g.32467.CDS.196, g.32467.CDS.3594, g.32467.CDS.878, g.32467.CDS.3468, g.32467.CDS.844, g.32467.CDS.5141, g.32467.CDS.1023